Phenylalanine, tyrosine and tryptophan biosynthesis in Collinsella aerofaciens
Subsystem of 74426.49 (emmamglass/PATHGENN), a genome-scale metabolic model of Collinsella aerofaciens. It holds 13 reactions and 21 genes.
The model file names no subsystems; reactions are grouped by the subsystem or pathway that their identifiers have in BiGG, VMH, KEGG or MetaCyc, so a group may be only a fragment of its pathway.
Gene identifiers with a prefix, such as caer:CSV91_03665, appear to be sequence matches in KEGG and can belong to other species.

1. L-Arogenate hydro-lyase (decarboxylating), EC 4.2.1.51, 4.2.1.91
   Pretyrosine + H+ → CO2 + L-Phenylalanine + H2O  (cytosol)
   Genes: caer:CSV91_03665 or mgo:AFA91_22535 or fva:FV113G1_16900 or serj:SGUI_2974 or bsym:CIT39_14715 or cfu:CFU_4385

2. Dahpsyn-Rxn.N, EC 2.5.1.54, 4.1.2.15
   H2O + Phosphoenolpyruvate + D-Erythrose4-phosphate → DAHP + Phosphate  (cytosol)
   Genes: caer:CSV91_03640 or caer:CSV91_06045

3. 3-Dehydroquinate-Synthase-Rxn.D, EC 4.2.3.4
   DAHP → 5-Dehydroquinate + Phosphate  (cytosol)
   Genes: caer:CSV91_03650 or caer:CSV91_02510

4. 3-DEHYDROQUINATE-DEHYDRATASE-RXN, EC 4.2.1.10
   5-Dehydroquinate ⇌ H2O + 3-Dehydroshikimate  (cytosol)
   Genes: puv:PUV_21100 or caer:CSV91_03675

5. Shikimate 5-Dehydrogenase, EC 1.1.1.25, 1.1.1.282
   Shikimate + NADP ⇌ 3-Dehydroshikimate + NADPH + H+  (cytosol)
   Genes: caer:CSV91_03670 or ptp:RCA23_c30470 or puv:PUV_21100

6. L-arogenate:2-oxoglutarate aminotransferase, EC 2.6.1.57, 2.6.1.78
   Oxaloacetate + Pretyrosine ⇌ L-Aspartate + Prephenate  (cytosol)
   Genes: mdv:C5Q96_00430

7. Prephenate Dehydratase, EC 4.2.1.51, 4.2.1.91
   Prephenate + H+ → Phenylpyruvate + H2O + CO2  (cytosol)
   Genes: caer:CSV91_03665 or mgo:AFA91_22535 or fva:FV113G1_16900 or serj:SGUI_2974 or bsym:CIT39_14715 or cfu:CFU_4385

8. Prephenate Dehydrogenase, EC 1.3.1.12
   NAD + Prephenate → NADH + CO2 + p-hydroxyphenylpyruvate  (cytosol)
   Genes: caer:CSV91_03645

9. ANPRT, EC 2.4.2.18
   Anthranilate + PRPP → N-5-phosphoribosyl-anthranilate + PPi + H+  (cytosol)
   Genes: daa:AKL17_1428

10. ATP:shikimate 3-phosphotransferase, EC 2.7.1.71
   ATP + Shikimate ⇌ ADP + H+ + 3-phosphoshikimate  (cytosol)
   Genes: tbi:Tbis_2209 or caer:CSV91_02505

11. 3-Phosphoshikimate 1-Carboxyvinyltransferase, EC 2.5.1.19
   3-phosphoshikimate + Phosphoenolpyruvate → 5-O--1-Carboxyvinyl-3-phosphoshikimate + Phosphate  (cytosol)
   Genes: caer:CSV91_03655

12. Chorismate Synthase, EC 4.2.3.5
   5-O--1-Carboxyvinyl-3-phosphoshikimate → Phosphate + Chorismate  (cytosol)
   Genes: caer:CSV91_03660

13. Chorismate Mutase, EC 5.4.99.5
   Chorismate → Prephenate  (cytosol)
   Genes: caer:CSV91_03665

Genes: caer:CSV91_03665, mgo:AFA91_22535, fva:FV113G1_16900, serj:SGUI_2974, bsym:CIT39_14715, cfu:CFU_4385, caer:CSV91_03640, caer:CSV91_06045, caer:CSV91_03655, caer:CSV91_03670, ptp:RCA23_c30470, puv:PUV_21100, caer:CSV91_03650, caer:CSV91_02510, mdv:C5Q96_00430, caer:CSV91_03645, daa:AKL17_1428, caer:CSV91_03660, tbi:Tbis_2209, caer:CSV91_02505, caer:CSV91_03675